Reactions with no subsystem in Salmonella enterica subsp enterica serovar Heidelberg str 41563
Subsystem of AGORA2 Salmonella enterica subsp enterica serovar Heidelberg str 41563, a genome-scale metabolic model of Salmonella enterica subsp enterica serovar Heidelberg str 41563, version 2.01. It holds 34 reactions and 24 genes.

reaction | equation | compartment | EC | gene rule | PMID
ATP synthase (four protons for one ATP), periplasmatic | ADP [cytosol] + 4 H+ [periplasm] + phosphate [cytosol] => ATP [cytosol] + H2O [cytosol] + 3 H+ [cytosol] | several | - | - | -
cytochrome oxidase bd (ubiquinol-8: 2 protons), periplasmatic | 2 H+ [cytosol] + 0.5 O2 [cytosol] + Ubiquinol-8 [cytosol] => H2O [cytosol] + 2 H+ [periplasm] + Ubiquinone-8 [cytosol] | several | - | - | -
formate dehydrogenase (quinone-8: 2 protons), periplasmatic | Formate [cytosol] + 3 H+ [cytosol] + Ubiquinone-8 [cytosol] => CO2 [cytosol] + 2 H+ [periplasm] + Ubiquinol-8 [cytosol] | several | - | - | -
Fe2 NAD oxidoreductase | 2 Fe2+ + H+ + NAD+ <=> 2 Fe3+ + NADH | cytosol | - | SEEH1563_RS47905 | -
bio1 | 0.0079397 10-Formyltetrahydrofolate + 0.0079397 2-Demethylmenaquinone 8 + 0.0079397 5-Methyltetrahydrofolate + 0.0079397 acyl carrier protein + 0.0018061 Peptidoglycan polymer (n subunits) + 0.0079397 Adenosylcobalamin + 0.26756 L-alanine + 0.0079397 S-Adenosyl-L-methionine + 0.1934 L-arginine + 0.14833 L-asparagine + 0.14833 L-aspartate + 41.2914 ATP + 0.0079397 calcium(2+) + 0.0079397 Chloride + 0.0085871 cardiolipin (tetraoctadecanoyl, n-C18:0) + 0.0085871 cardiolipin (14-methyl-hexadecanoyl, anteiso-C17) + 0.0085871 cardiolipin (15-methyl-hexadecanoyl, iso-C17) + 0.0079397 CoA + 0.0079397 Co2+ + 0.025039 core oligosaccharide lipid A + 0.026124 CTP + 0.0079397 Cu2+ + 0.056954 L-cysteine + 0.012872 dATP + 0.014001 dCTP + 0.014001 dGTP + DNA replication + 0.02504 dTDP-L-rhamnose + 0.012872 dTTP + 0.0079397 FAD + 0.0079397 Fe2+ + 0.0079397 Fe3+ + 0.261 L-glutamine + 0.261 L-glutamate + 0.40933 Glycine + 0.0079397 Reduced glutathione + 0.042403 GTP + 41.257 H+ + 0.081948 L-histidine + 0.27043 L-isoleucine + 0.0079397 potassium + 0.02504 KDO(2)-lipid IV(A) with laurate + 0.34746 L-leucine + 0.3237 L-lysine + 0.1135 L-methionine + 0.0079397 magnesium + 0.0079397 Mn2+ + 0.0079397 Menaquinone 8 + 0.0079397 NAD+ + 0.0079397 NADP+ + 0.0085871 phosphatidylethanolamine (dioctadecanoyl, n-C18:0) + 0.0085871 Phosphatidylethanolamine (14-methyl-hexadecanoyl, anteiso-C17) + 0.0085871 Phosphatidylethanolamine (15-methyl-hexadecanoyl, iso-C17) + 0.0085871 Phosphatidylglycerol (dioctadecanoyl, n-C18:0) + 0.0085871 Phosphatidylglycerol (14-methyl-hexadecanoyl, anteiso-C17) + 0.0085871 Phosphatidylglycerol (15-methyl-hexadecanoyl, iso-C17) + 0.17619 L-phenylalanine + 0.0079397 Protoheme + 0.16103 L-proline + Protein biosynthesis + 0.0079397 Putrescine + 0.0079397 Pyridoxal 5-phosphate + 0.0079397 Ubiquinone-8 + 0.0079397 Riboflavin + RNA transcription + 0.21675 L-serine + 0.0079397 Siroheme + 0.0079397 sulfate + 0.0079397 Spermidine + 0.0079397 5,6,7,8-Tetrahydrofolate + 0.0079397 Thiamine diphosphate + 0.18684 L-threonine + 0.054496 L-tryptophan + 0.11104 L-tyrosine + 0.0018061 Undecaprenyl diphosphate + 0.028225 UTP + 0.30772 L-valine + 0.0079397 Zinc => 0.0072242 Peptidoglycan polymer (n-1 subunits) + 41.257 ADP + 0.0079397 apoprotein + Produced biomass + 0.0079397 Cobinamide + 0.0079397 5,6-Dimethylbenzimidazole + 45.354 H2O + 41.2491 phosphate + 0.18489 Diphosphate | cytosol | - | - | -
flavin reductase (NAD) | H+ + NADH + Riboflavin => NAD+ + Reduced riboflavin | cytosol | 1.5.1.36, 1.5.1.41 | SEEH1563_RS34665 | -
frdo | Reduced ferredoxin + NADP+ => Oxidized ferredoxin + H+ + NADPH | cytosol | 1.18.1.2 | SEEH1563_RS32760 or WP_000796303.1 | -
hydrogenase (ubiquinone-8: 2 protons), periplasmatic | Hydrogen [cytosol] + 2 H+ [cytosol] + Ubiquinone-8 [cytosol] => 2 H+ [periplasm] + Ubiquinol-8 [cytosol] | several | - | - | -
NADH dehydrogenase (ubiquinone-8 ) | H+ + NADH + Ubiquinone-8 => NAD+ + Ubiquinol-8 | cytosol | 1.6.5.3 | WP_000211053.1 or SEEH1563_RS46055 | -
NADH dehydrogenase (ubiquinone-8 & 3.5 protons), periplasmatic | 4.5 H+ [cytosol] + NADH [cytosol] + Ubiquinone-8 [cytosol] => 3.5 H+ [periplasm] + NAD+ [cytosol] + Ubiquinol-8 [cytosol] | several | - | - | -
Nitrate reductase (Ubiquinol-8), periplasmatic | 2 H+ [cytosol] + Nitrate [cytosol] + Ubiquinol-8 [cytosol] => H2O [cytosol] + 2 H+ [periplasm] + Nitrite [cytosol] + Ubiquinone-8 [cytosol] | several | - | - | -
nitrite Reductase (NADH) | 5 H+ + 3 NADH + Nitrite => 2 H2O + 3 NAD+ + Ammonium | cytosol | 1.7.1.15 | 1124941.3.2940_50.peg or 1124941.3.2941_51.peg | -
Nitrite reductase (NADP) | 5 H+ + 3 NADPH + Nitrite => 2 H2O + 3 NADP+ + Ammonium | cytosol | 1.7.1.4 | 1124941.3.2940_50.peg or 1124941.3.2941_51.peg | -
Cytochrome c nitrite reductase | 6 Ferricytochrome c + 2 H2O + Ammonium <=> 6 Ferrocytochrome C + 8 H+ + Nitrite | cytosol | 1.7.2.2 | SEEH1563_RS47440 | -
Respiratory nitrate reductase, periplasmic (Ubiquinol), periplasmatic | Nitrate [periplasm] + Ubiquinol-8 [cytosol] => H2O [periplasm] + Nitrite [periplasm] + Ubiquinone-8 [cytosol] | several | - | - | -
Ammonia-forming cytochrome c nitrite reductase, periplasmic (Menaquinol), periplasmatic | 2 H+ [periplasm] + 3 Menaquinol 8 [cytosol] + Nitrite [periplasm] => 2 H2O [periplasm] + 3 Menaquinone 8 [cytosol] + Ammonium [periplasm] | several | - | - | -
Hydrogenase (menaquinone8: 2 protons), periplasmatic | Hydrogen [cytosol] + 2 H+ [cytosol] + Menaquinone 8 [cytosol] => 2 H+ [periplasm] + Menaquinol 8 [cytosol] | several | - | - | -
Cytochrome oxidase, proton pump (Menaquinol), periplasmatic | 4 H+ [cytosol] + Menaquinol 8 [cytosol] + 0.5 O2 [cytosol] => H2O [cytosol] + 4 H+ [periplasm] + Menaquinone 8 [cytosol] | several | - | - | -
NADH dehydrogenase (menaquinone-8 & 0 protons) | H+ + Menaquinone 8 + NADH => Menaquinol 8 + NAD+ | cytosol | 1.6.5.3 | SEEH1563_RS46055 or WP_000211053.1 | -
cytochrome oxidase bd (menaquinol-8: 2 protons), periplasmatic | 2 H+ [cytosol] + Menaquinol 8 [cytosol] + 0.5 O2 [cytosol] => H2O [cytosol] + 2 H+ [periplasm] + Menaquinone 8 [cytosol] | several | - | - | -
Dimethyl sulfoxide reductase (Menaquinol 8) | Dimethyl sulfoxide + Menaquinol 8 => Dimethyl sulfide + H2O + Menaquinone 8 | cytosol | 1.8.5.3 | (SEEH1563_RS47585 or SEEH1563_RS40715) and (SEEH1563_RS40710 or SEEH1563_RS47580 or SEEH1563_RS30295) and (SEEH1563_RS47590 or SEEH1563_RS40720 or SEEH1563_RS30285) | -
Dimethyl sulfoxide reductase (Menaquinol), periplasmatic | Dimethyl sulfoxide [periplasm] + Menaquinol 8 [cytosol] => Dimethyl sulfide [periplasm] + H2O [periplasm] + Menaquinone 8 [cytosol] | several | - | - | -
Nitrate reductase (Menaquinol-8), periplasmatic | 2 H+ [cytosol] + Menaquinol 8 [cytosol] + Nitrate [cytosol] => H2O [cytosol] + 2 H+ [periplasm] + Menaquinone 8 [cytosol] + Nitrite [cytosol] | several | - | - | -
Respiratory nitrate reductase, periplasmic (Menaquinol), periplasmatic | Menaquinol 8 [cytosol] + Nitrate [periplasm] => H2O [periplasm] + Menaquinone 8 [cytosol] + Nitrite [periplasm] | several | - | - | -
Ammonia-forming cytochrome c nitrite reductase, periplasmic (Ubiquinol), periplasmatic | 2 H+ [periplasm] + Nitrite [periplasm] + 3 Ubiquinol-8 [cytosol] => 2 H2O [periplasm] + Ammonium [periplasm] + 3 Ubiquinone-8 [cytosol] | several | - | - | -
Trimethylamine N-oxide reductase (menaquinol 8) | H+ + Menaquinol 8 + Trimethylamine N-oxide => H2O + Menaquinone 8 + trimethylamine | cytosol | 1.6.6.9 | (SEEH1563_RS40715 or SEEH1563_RS47585) and (SEEH1563_RS40710 or SEEH1563_RS30295 or SEEH1563_RS47580) and (SEEH1563_RS30285 or SEEH1563_RS40720 or SEEH1563_RS47590) | -
Trimethylamine N-oxide reductase menaquinol 8 (extracellular) irreversible, periplasmatic | H+ [periplasm] + Menaquinol 8 [cytosol] + Trimethylamine N-oxide [periplasm] => H2O [periplasm] + Menaquinone 8 [cytosol] + trimethylamine [periplasm] | several | - | - | -
Trimethylamine N-oxide reductase demethylmenaquinol 8 (extracellular), periplasmatic | 2-Demethylmenaquinol 8 [cytosol] + H+ [periplasm] + Trimethylamine N-oxide [periplasm] <=> 2-Demethylmenaquinone 8 [cytosol] + H2O [periplasm] + trimethylamine [periplasm] | several | - | - | -
Hydrogenase (Demethylmenaquinone-8: 2 protons) | 2-Demethylmenaquinone 8 + Hydrogen => 2-Demethylmenaquinol 8 | cytosol | 1.12.99.6 | (SEEH1563_RS27215 or SEEH1563_RS25985 or SEEH1563_RS43670) and (SEEH1563_RS25990 or SEEH1563_RS27210 or SEEH1563_RS43685) | -
Dimethyl sulfoxide reductase (Demethylmenaquinol 8) | 2-Demethylmenaquinol 8 + Dimethyl sulfoxide => 2-Demethylmenaquinone 8 + Dimethyl sulfide + H2O | cytosol | 1.8.5.3 | (SEEH1563_RS30285 or SEEH1563_RS40720 or SEEH1563_RS47590) and (SEEH1563_RS47585 or SEEH1563_RS40715) and (SEEH1563_RS47580 or SEEH1563_RS30295 or SEEH1563_RS40710) | -
NADH dehydrogenase (demethylmenaquinone-8 & 0 protons) | 2-Demethylmenaquinone 8 + H+ + NADH => 2-Demethylmenaquinol 8 + NAD+ | cytosol | 1.6.5.3 | SEEH1563_RS46055 or WP_000211053.1 | -
Dimethyl sulfoxide reductase (2-demethylmenaquinone), periplasmatic | 2-Demethylmenaquinol 8 [cytosol] + Dimethyl sulfoxide [periplasm] => 2-Demethylmenaquinone 8 [cytosol] + Dimethyl sulfide [periplasm] + H2O [periplasm] | several | - | - | -
Trimethylamine N-oxide reductase (demethylmenaquinol 8) | 2-Demethylmenaquinol 8 + H+ + Trimethylamine N-oxide => 2-Demethylmenaquinone 8 + H2O + trimethylamine | cytosol | 1.6.6.9 | (SEEH1563_RS30285 or SEEH1563_RS40720 or SEEH1563_RS47590) and (SEEH1563_RS47585 or SEEH1563_RS40715) and (SEEH1563_RS47580 or SEEH1563_RS30295 or SEEH1563_RS40710) | -
sn-glycerol 3-phosphate:quinone oxidoreductase | Glycerol 3-phosphate + Chinone <=> Dihydroxyacetone phosphate + Hydroquinone | cytosol | - | WP_000448179.1 | -

Genes: SEEH1563_RS47585, SEEH1563_RS40715, SEEH1563_RS40710, SEEH1563_RS47580, SEEH1563_RS30295, SEEH1563_RS47590, SEEH1563_RS40720, SEEH1563_RS30285, SEEH1563_RS47905, SEEH1563_RS34665, SEEH1563_RS32760, WP_000796303.1, SEEH1563_RS27215, SEEH1563_RS25985, SEEH1563_RS43670, SEEH1563_RS25990, SEEH1563_RS27210, SEEH1563_RS43685, SEEH1563_RS46055, WP_000211053.1, 1124941.3.2940_50.peg, 1124941.3.2941_51.peg, SEEH1563_RS47440, WP_000448179.1